One subsystem of AUG15_reduced_model_CF_ZeLa_P8_Bio145 (LewisLabUCSD/iCHO3K), a genome-scale metabolic model of an organism or community that the file does not name: 28 reactions and 31 genes.

1. Nucleoside triphosphate pyrophosphorylase (utp), EC 3.6.1.8, 3.6.1.9
   h2o + Uridine 5'-triphosphate -> H+ + diphosphate + ump c9h11n2o9p  (extracellular space)
   Genes: Itpa

2. carbamoyl-phosphate synthase (glutamine-hydrolysing), EC 6.3.5.5
   2 atp c10h12n5o13p3 + h2o + l-glutamine + bicarbonate -> 2 H+ + l-glutamate(1-) + phosphate + 2 adp c10h12n5o10p2 + carbamoyl phosphate  (cytosol)
   Genes: Cad

3. aspartate carbamoyltransferase (reversible)
   l-aspartate(1-) + carbamoyl phosphate <-> H+ + phosphate + n-carbamoyl-l-aspartate  (cytosol)
   Genes: Cad

4. dihydroorotase, EC 3.5.2.3
   h2o + (s)-dihydroorotate; (s)-4,5-dihydroorotate <-> H+ + n-carbamoyl-l-aspartate  (cytosol)
   Genes: Cad

5. Cytosine deaminase, EC 3.5.4.1
   H+ + h2o + cytosine -> ammonium + uracil  (cytosol)

6. Dihydrouracil Dehydrogenase (NADP), EC 1.3.1.2
   NADP+ + 5,6-dihydrouracil <-> H+ + NADPH + uracil  (cytosol)
   Genes: Dpyd

7. CTP synthase (glutamine), EC 6.3.4.2
   atp c10h12n5o13p3 + h2o + l-glutamine + Uridine 5'-triphosphate -> 2 H+ + l-glutamate(1-) + phosphate + adp c10h12n5o10p2 + ctp c9h12n3o14p3  (cytosol)
   Genes: Ctps2 or Ctps1

8. dihydoorotic acid dehydrogenase (quinone10)
   ubiquinone-10 [mitochondrion] + (s)-dihydroorotate; (s)-4,5-dihydroorotate [cytosol] -> ubiquinol-10 [mitochondrion] + orotate c5h3n2o4 [cytosol]
   Genes: Dhodh

9. orotate phosphoribosyltransferase, EC 2.4.2.10
   diphosphate + orotidine 5'-phosphate <-> 5-phospho-alpha-d-ribose 1-diphosphate + orotate c5h3n2o4  (cytosol)
   Genes: Umps

10. dihydropyrimidinase (5,6-dihydrouracil), EC 3.5.2.2
   h2o + 5,6-dihydrouracil -> H+ + n-carbamoyl-beta-alanine  (cytosol)
   Genes: Dpys or Dpysl3 or Dpysl2

11. b-ureidopropionase, EC 3.5.1.6
   2 H+ + h2o + n-carbamoyl-beta-alanine -> ammonium + co2 + beta-alanine  (cytosol)
   Genes: Upb1

12. dTMP kinase in mitochondria, EC 2.7.4.12, 2.7.4.13, 2.7.4.9
   atp c10h12n5o13p3 + dtmp c10h13n2o8p -> adp c10h12n5o10p2 + dtdp c10h13n2o11p2  (mitochondrion)
   Genes: Dtymk

13. 5'-nucleotidase (dUMP), EC 3.1.3.5, 3.1.3.89
   h2o + dump c9h11n2o8p -> phosphate + deoxyuridine  (cytosol)
   Genes: Nt5c3a or Nt5c3b or Nt5c or Nt5c2

14. 5'-nucleotidase (UMP), lysosome, EC 3.1.3.5
   h2o + ump c9h11n2o9p -> phosphate + uridine  (lysosome)
   Genes: Acp2 or Acp3 or Acp6 or Acp5

15. 5'-nucleotidase (dCMP), lysosomal, EC 3.1.3.5, 3.1.3.89
   h2o + DCMP -> phosphate + 2'-deoxycytidine  (lysosome)
   Genes: Acp2 or Acp3 or Acp6 or Acp5

16. 5'-nucleotidase (CMP), EC 3.1.3.5, 3.1.3.91
   h2o + cmp c9h12n3o8p -> phosphate + cytidine  (cytosol)
   Genes: Nt5c3a or Nt5c2 or Nt5c1a or Nt5c or Nt5e or Nt5c1b

17. 5'-nucleotidase (dTMP), EC 3.1.3.35, 3.1.3.5, 3.1.3.89
   h2o + dtmp c10h13n2o8p -> phosphate + thymidine c10h14n2o5  (cytosol)
   Genes: Nt5c3a or Nt5c or Nt5c2 or Nt5c1a or Nt5e or Nt5c1b

18. 5'-nucleotidase (dTMP), lysosomal, EC 3.1.3.35, 3.1.3.5, 3.1.3.89
   h2o + dtmp c10h13n2o8p -> phosphate + thymidine c10h14n2o5  (lysosome)
   Genes: Acp2 or Acp3 or Acp6 or Acp5

19. orotidine-5'-phosphate decarboxylase, EC 4.1.1.23
   H+ + orotidine 5'-phosphate -> co2 + ump c9h11n2o9p  (cytosol)
   Genes: Umps

20. 5'-nucleotidase (UMP), EC 3.1.3.5
   h2o + ump c9h11n2o9p -> phosphate + uridine  (cytosol)
   Genes: Nt5c3a or Nt5c or Nt5c2

21. uridine kinase (ATP:Uridine), EC 2.7.1.213, 2.7.1.48
   atp c10h12n5o13p3 + uridine -> H+ + adp c10h12n5o10p2 + ump c9h11n2o9p  (cytosol)
   Genes: Uck1 or Uck2 or Uckl1

22. Uridine Kinase, EC 2.7.1.48
   gtp c10h12n5o14p3 + uridine -> H+ + gdp c10h12n5o11p2 + ump c9h11n2o9p  (cytosol)
   Genes: Uck1 or Uck2 or Uckl1

23. RE0452
   datp c10h12n5o12p3 + DTMP <-> dtdp c10h13n2o11p2 + dadp c10h12n5o9p2  (nucleus)

24. RE0453
   datp c10h12n5o12p3 + dtdp c10h13n2o11p2 <-> dttp c10h13n2o14p3 + dadp c10h12n5o9p2  (nucleus)
   Genes: LOC100765914 or LOC100765627

25. RE1530
   dgtp c10h12n5o13p3 + deoxyuridine -> H+ + dgdp c10h12n5o10p2 + dump c9h11n2o8p  (mitochondrion)
   Genes: Tk2

26. RE2954
   H+ + phosphoenolpyruvate + dtdp c10h13n2o11p2 -> pyruvate + dttp c10h13n2o14p3  (cytosol)
   Genes: Pkm

27. ATP:deoxycitidine 5-phosphotransferase Pyrimidine metabolism EC:2.7.1.74
   atp c10h12n5o13p3 + deoxycytidine -> H+ + adp c10h12n5o10p2 + dcmp c9h12n3o7p  (cytosol)
   Genes: Tk2

28. 5'-nucleotidase (dCMP), EC 3.1.3.5, 3.1.3.89
   h2o + dcmp c9h12n3o7p -> phosphate + deoxycytidine  (cytosol)
   Genes: Nt5c1b or Nt5c or Guca1a or Nt5c1a or Nt5c3a or Nt5e

Genes: Itpa, Cad, Ctps2, Ctps1, Tk2, Dhodh, Dpys, Dpysl3, Dpysl2, Dtymk, Dpyd, Nt5c3a, Nt5c3b, Nt5c, Nt5c2, Acp2, Acp3, Acp6, Acp5, Nt5c1b, Guca1a, Nt5c1a, Nt5e, Umps, LOC100765914, LOC100765627, Pkm, Upb1, Uck1, Uck2, Uckl1

Subsystem: PYRIMIDINE METABOLISM